1287066.3 (emmamglass/PATHGENN): Taurine and hypotaurine metabolism
Organism: Enterococcus faecalis DENG1
5 reactions and 7 genes.
The model file names no subsystems; reactions are grouped by the subsystem or pathway that their identifiers have in BiGG, VMH, KEGG or MetaCyc, so a group may be only a fragment of its pathway.
Gene identifiers with a prefix, such as efa:EF0949, appear to be sequence matches in KEGG and can belong to other species.

reaction | equation | compartment | EC | gene rule | PMID
rxn34298_c: Acetyl-Coa:Phosphate Acetyltransferase | Acetyl-CoA + Phosphate ⇌ Acetylphosphate + CoA | cytosol | 2.3.1.8 | efa:EF0949 or rtg:NCTC13098_06494 or efn:DENG_01791 | -
rxn34299_c: Acetate Kinase (Ec:2.7.2.1) | ATP + Acetate ⇌ ADP + Acetylphosphate | cytosol | 2.7.2.1, 2.7.2.15 | efa:EF1983 or achr:C2U31_11105 | -
rxn01784_c: 3-Sulfino-L-alanine carboxy-lyase | 3-Sulfinoalanine + H+ → Hypotaurine + CO2 | cytosol | 4.1.1.15, 4.1.1.29 | dalk:DSCA_19510 | -
rxn01231_c: 3-Sulfo-L-Alanine Carboxy-Lyase (Taurine-Forming) | L-Cysteate + H+ → Taurine + CO2 | cytosol | 4.1.1.-, 4.1.1.15, 4.1.1.29 | dalk:DSCA_19510 | -
rxn06025_c: (5-L-Glutamyl)-Peptide:Taurine 5-Glutamyltransferase | (5-L-Glutamyl)-peptide + Taurine ⇌ 5-Glutamyl-taurine + Peptide | cytosol | 2.3.2.2 | hpaz:K756_11830 | -